Pathway: Biosynthesis of various siderophores - Streptomyces sp. 71268
KEGG pathway strz00975
Organism: Streptomyces sp. 71268 (Prokaryotes > Bacteria > Actinomycetota > Streptomyces)
Derived from the reference map by orthology, which does not show that the pathway is active here.
Only part of this genome's gene assignments is listed here.
Class: Metabolism > Biosynthesis of other secondary metabolites

Reactions:
- O-Phospho-L-serine => N-[(2S)-2-Amino-2-carboxyethyl]-L-glutamate. O-Phospho-L-serine + L-Glutamate <=> N-[(2S)-2-Amino-2-carboxyethyl]-L-glutamate + Orthophosphate (R11705, EC 2.5.1.140). Catalysed by N-(2-amino-2-carboxyethyl)-L-glutamate synthase: sbnA (OYE22_23295), sbnA (OYE22_28920).
- Links L-Aspartate 4-semialdehyde and L-2,4-Diaminobutanoate. L-Glutamate + L-Aspartate 4-semialdehyde <=> 2-Oxoglutarate + L-2,4-Diaminobutanoate (R06977, EC 2.6.1.76). Catalysed by diaminobutyrate-2-oxoglutarate transaminase: ectB (OYE22_24700), ectB (OYE22_27245).
- Links L-2,4-Diaminobutanoate and 1,3-Diaminopropane. L-2,4-Diaminobutanoate <=> 1,3-Diaminopropane + CO2 (R07650, EC 4.1.1.86). Catalysed by L-2,4-diaminobutyrate decarboxylase: OYE22_26795.
